PWY-8427 in an organism or community that the file does not name
Subsystem of azospira_genomic (mishakula-group/community_sampling), a genome-scale metabolic model of an organism or community that the file does not name. It holds 24 reactions and 9 genes.
The model file names no subsystems; reactions are grouped by the subsystem or pathway that their identifiers have in BiGG, VMH, KEGG or MetaCyc, so a group may be only a fragment of its pathway.

1. (3R)-3-Hydroxybutanoyl-[acyl-carrier-protein] hydro-lyase, EC 4.2.1.59, 4.2.1.58, 4.2.1.60, 4.2.1.61
   (R)-3-Hydroxybutanoyl-[acylarrier protein]0 [oryzae_c] + 0.01 oryzae__3HAD40_1_oryzae_c upper bound [fraction_reaction] => H2O0 [oryzae_c] + But-2-enoyl-[acylarrier protein]0 [oryzae_c]
   Genes: oryzae_NC_016616_1_2835412_2834942

2. 3-hydroxyacyl-[acyl-carrier-protein] dehydratase (n-C4:0), EC 4.2.1.59, 4.2.1.58, 4.2.1.60, 4.2.1.61
   (R)-3-Hydroxyacyl-[acylarrier protein]0 [oryzae_c] + 0.01 oryzae_rxn07981_oryzae_c0_oryzae_c upper bound [fraction_reaction] <=> H2O0 [oryzae_c] + But-2-enoyl-[acylarrier protein]0 [oryzae_c] + 0.01 oryzae_rxn07981_oryzae_c0_oryzae_c lower bound [fraction_reaction]
   Genes: oryzae_NC_016616_1_2835412_2834942

3. (3R)-3-Hydroxybutanoyl-[acyl-carrier-protein] hydro-lyase, EC 2.3.1.86
   D-3-Hydroxyhexanoyl-[acp]0 [oryzae_c] + 0.01 oryzae__3HAD60_oryzae_c upper bound [fraction_reaction] <=> H2O0 [oryzae_c] + (2E)-Hexenoyl-[acp]0 [oryzae_c] + 0.01 oryzae__3HAD60_oryzae_c lower bound [fraction_reaction]
   Genes: oryzae_NC_016616_1_1687961_1689478 or oryzae_NC_016616_1_2188795_2187230 or oryzae_NC_016616_1_2835412_2834942 or oryzae_NC_016616_1_2983166_2981532 or oryzae_NC_016616_1_323658_322048 or oryzae_NC_016616_1_3448356_3446692 or oryzae_NC_016616_1_638917_637235

4. (3R)-3-Hydroxypalmitoyl-[acyl-carrier-protein] hydro-lyase, EC 2.3.1.86
   R-3-hydroxypalmitoyl-acylarrierprotein-0 [oryzae_c] + 0.01 oryzae__3HAD160_oryzae_c upper bound [fraction_reaction] <=> H2O0 [oryzae_c] + (2E)-Hexadecenoyl-[acp]0 [oryzae_c] + 0.01 oryzae__3HAD160_oryzae_c lower bound [fraction_reaction]
   Genes: oryzae_NC_016616_1_1687961_1689478 or oryzae_NC_016616_1_2188795_2187230 or oryzae_NC_016616_1_2835412_2834942 or oryzae_NC_016616_1_2983166_2981532 or oryzae_NC_016616_1_323658_322048 or oryzae_NC_016616_1_3448356_3446692 or oryzae_NC_016616_1_638917_637235

5. (3R)-3-Hydroxybutanoyl-[acyl-carrier-protein] hydro-lyase, EC 2.3.1.86
   (R)-3-Hydroxydecanoyl-[acylarrier protein]0 [oryzae_c] + 0.01 oryzae__3HAD100_oryzae_c upper bound [fraction_reaction] <=> H2O0 [oryzae_c] + (2E)-Decenoyl-[acp]0 [oryzae_c] + 0.01 oryzae__3HAD100_oryzae_c lower bound [fraction_reaction]
   Genes: oryzae_NC_016616_1_1687961_1689478 or oryzae_NC_016616_1_2188795_2187230 or oryzae_NC_016616_1_2835412_2834942 or oryzae_NC_016616_1_2983166_2981532 or oryzae_NC_016616_1_323658_322048 or oryzae_NC_016616_1_3448356_3446692 or oryzae_NC_016616_1_638917_637235

6. (3R)-3-Hydroxypalmitoyl-[acyl-carrier-protein] hydro-lyase, EC 2.3.1.86
   (R)-3-Hydroxytetradecanoyl-[acylarrier-protein]0 [oryzae_c] + 0.01 oryzae__3HAD140_oryzae_c upper bound [fraction_reaction] <=> H2O0 [oryzae_c] + (2E)-Tetradecenoyl-[acp]0 [oryzae_c] + 0.01 oryzae__3HAD140_oryzae_c lower bound [fraction_reaction]
   Genes: oryzae_NC_016616_1_1687961_1689478 or oryzae_NC_016616_1_2188795_2187230 or oryzae_NC_016616_1_2835412_2834942 or oryzae_NC_016616_1_2983166_2981532 or oryzae_NC_016616_1_323658_322048 or oryzae_NC_016616_1_3448356_3446692 or oryzae_NC_016616_1_638917_637235

7. (3R)-3-Hydroxypalmitoyl-[acyl-carrier protein] hydro-lyase, EC 4.2.1.59, 4.2.1.58, 4.2.1.60, 4.2.1.61
   R-3-hydroxypalmitoyl-acylarrierprotein-0 [oryzae_c] + 0.01 oryzae_rxn06698_oryzae_c0_oryzae_c upper bound [fraction_reaction] <=> H2O0 [oryzae_c] + 2-Hexadecenoyl-[acylarrier protein]0 [oryzae_c] + 0.01 oryzae_rxn06698_oryzae_c0_oryzae_c lower bound [fraction_reaction]
   Genes: oryzae_NC_016616_1_2835412_2834942

8. (3R)-3-Hydroxybutanoyl-[acyl-carrier-protein] hydro-lyase, EC 2.3.1.86
   (R)-3-Hydroxyoctanoyl-[acylarrier protein]0 [oryzae_c] + 0.01 oryzae__3HAD80_oryzae_c upper bound [fraction_reaction] => H2O0 [oryzae_c] + (2E)-Octenoyl-[acp]0 [oryzae_c]
   Genes: oryzae_NC_016616_1_1687961_1689478 or oryzae_NC_016616_1_2188795_2187230 or oryzae_NC_016616_1_2835412_2834942 or oryzae_NC_016616_1_2983166_2981532 or oryzae_NC_016616_1_323658_322048 or oryzae_NC_016616_1_3448356_3446692 or oryzae_NC_016616_1_638917_637235

9. (3R)-3-Hydroxypalmitoyl-[acyl-carrier-protein]:NADP+ oxidoreductase, EC 2.3.1.86
   NADP0 [oryzae_c] + R-3-hydroxypalmitoyl-acylarrierprotein-0 [oryzae_c] + 0.01 oryzae__3OAR160_oryzae_c upper bound [fraction_reaction] <=> H+0 [oryzae_c] + NADPH0 [oryzae_c] + 3-oxohexadecanoyl-acp0 [oryzae_c] + 0.01 oryzae__3OAR160_oryzae_c lower bound [fraction_reaction]
   Genes: oryzae_NC_016616_1_1687961_1689478 or oryzae_NC_016616_1_2188795_2187230 or oryzae_NC_016616_1_2607386_2608138 or oryzae_NC_016616_1_2690080_2690805 or oryzae_NC_016616_1_2983166_2981532 or oryzae_NC_016616_1_323658_322048 or oryzae_NC_016616_1_3448356_3446692 or oryzae_NC_016616_1_638917_637235

10. (3R)-3-Hydroxyhexanoyl-[acyl-carrier-protein]:NADP+ oxidoreductase, EC 2.3.1.86
   NADP0 [oryzae_c] + D-3-Hydroxyhexanoyl-[acp]0 [oryzae_c] + 0.01 oryzae__3OAR60_oryzae_c upper bound [fraction_reaction] <=> H+0 [oryzae_c] + NADPH0 [oryzae_c] + 3-Oxohexanoyl-[acp]0 [oryzae_c] + 0.01 oryzae__3OAR60_oryzae_c lower bound [fraction_reaction]
   Genes: oryzae_NC_016616_1_1687961_1689478 or oryzae_NC_016616_1_2188795_2187230 or oryzae_NC_016616_1_2607386_2608138 or oryzae_NC_016616_1_2690080_2690805 or oryzae_NC_016616_1_2983166_2981532 or oryzae_NC_016616_1_323658_322048 or oryzae_NC_016616_1_3448356_3446692 or oryzae_NC_016616_1_638917_637235

11. (3R)-3-Hydroxydecanoyl-[acyl-carrier-protein]:NADP+ oxidoreductase, EC 2.3.1.86
   H+0 [oryzae_c] + NADPH0 [oryzae_c] + 3-oxodecanoyl-acp0 [oryzae_c] + 0.01 oryzae__3OAR100_oryzae_c lower bound [fraction_reaction] => NADP0 [oryzae_c] + (R)-3-Hydroxydecanoyl-[acylarrier protein]0 [oryzae_c]
   Genes: oryzae_NC_016616_1_1687961_1689478 or oryzae_NC_016616_1_2188795_2187230 or oryzae_NC_016616_1_2607386_2608138 or oryzae_NC_016616_1_2690080_2690805 or oryzae_NC_016616_1_2983166_2981532 or oryzae_NC_016616_1_323658_322048 or oryzae_NC_016616_1_3448356_3446692 or oryzae_NC_016616_1_638917_637235

12. (3R)-3-Hydroxybutanoyl-[acyl-carrier protein]:NADP+ oxidoreductase, EC 2.3.1.86
   NADP0 [oryzae_c] + (R)-3-Hydroxybutanoyl-[acylarrier protein]0 [oryzae_c] + 0.01 oryzae__3OAR40_1_oryzae_c upper bound [fraction_reaction] <=> H+0 [oryzae_c] + NADPH0 [oryzae_c] + Acetoacetyl-ACP0 [oryzae_c] + 0.01 oryzae__3OAR40_1_oryzae_c lower bound [fraction_reaction]
   Genes: oryzae_NC_016616_1_1687961_1689478 or oryzae_NC_016616_1_2188795_2187230 or oryzae_NC_016616_1_2607386_2608138 or oryzae_NC_016616_1_2690080_2690805 or oryzae_NC_016616_1_2983166_2981532 or oryzae_NC_016616_1_323658_322048 or oryzae_NC_016616_1_3448356_3446692 or oryzae_NC_016616_1_638917_637235

13. (3R)-3-Hydroxydodecanoyl-[acyl-carrier-protein]:NADP+ oxidoreductase, EC 2.3.1.86
   NADP0 [oryzae_c] + D-3-Hydroxydodecanoyl-[acp]0 [oryzae_c] + 0.01 oryzae__3OAR120_oryzae_c upper bound [fraction_reaction] <=> H+0 [oryzae_c] + NADPH0 [oryzae_c] + 3-oxododecanoyl-acp0 [oryzae_c] + 0.01 oryzae__3OAR120_oryzae_c lower bound [fraction_reaction]
   Genes: oryzae_NC_016616_1_1687961_1689478 or oryzae_NC_016616_1_2188795_2187230 or oryzae_NC_016616_1_2607386_2608138 or oryzae_NC_016616_1_2690080_2690805 or oryzae_NC_016616_1_2983166_2981532 or oryzae_NC_016616_1_323658_322048 or oryzae_NC_016616_1_3448356_3446692 or oryzae_NC_016616_1_638917_637235

14. (3R)-3-Hydroxyoctanoyl-[acyl-carrier-protein]:NADP+ oxidoreductase, EC 2.3.1.86
   NADP0 [oryzae_c] + (R)-3-Hydroxyoctanoyl-[acylarrier protein]0 [oryzae_c] + 0.01 oryzae__3OAR80_oryzae_c upper bound [fraction_reaction] <=> H+0 [oryzae_c] + NADPH0 [oryzae_c] + 3-oxooctanoyl-acp0 [oryzae_c] + 0.01 oryzae__3OAR80_oryzae_c lower bound [fraction_reaction]
   Genes: oryzae_NC_016616_1_1687961_1689478 or oryzae_NC_016616_1_2188795_2187230 or oryzae_NC_016616_1_2607386_2608138 or oryzae_NC_016616_1_2690080_2690805 or oryzae_NC_016616_1_2983166_2981532 or oryzae_NC_016616_1_323658_322048 or oryzae_NC_016616_1_3448356_3446692 or oryzae_NC_016616_1_638917_637235

15. (3R)-3-Hydroxytetradecanoyl-[acyl-carrier-protein]:NADP+ oxidoreductase, EC 2.3.1.86
   NADP0 [oryzae_c] + (R)-3-Hydroxytetradecanoyl-[acylarrier-protein]0 [oryzae_c] + 0.01 oryzae__3OAR140_oryzae_c upper bound [fraction_reaction] <=> H+0 [oryzae_c] + NADPH0 [oryzae_c] + 3-oxotetradecanoyl-acp0 [oryzae_c] + 0.01 oryzae__3OAR140_oryzae_c lower bound [fraction_reaction]
   Genes: oryzae_NC_016616_1_1687961_1689478 or oryzae_NC_016616_1_2188795_2187230 or oryzae_NC_016616_1_2607386_2608138 or oryzae_NC_016616_1_2690080_2690805 or oryzae_NC_016616_1_2983166_2981532 or oryzae_NC_016616_1_323658_322048 or oryzae_NC_016616_1_3448356_3446692 or oryzae_NC_016616_1_638917_637235

16. 3-oxoacyl-[acyl-carrier-protein] reductase (n-C12:1), EC 1.1.1.100
   H+0 [oryzae_c] + NADPH0 [oryzae_c] + 3-oxois-dodec-5-enoyl-[acylarrier protein]0 [oryzae_c] + 0.01 oryzae_rxn07987_oryzae_c0_oryzae_c upper bound [fraction_reaction] <=> NADP0 [oryzae_c] + (R)-3-hydroxyis-dodec-5-enoyl-[acylarrier protein]0 [oryzae_c] + 0.01 oryzae_rxn07987_oryzae_c0_oryzae_c lower bound [fraction_reaction]
   Genes: oryzae_NC_016616_1_2607386_2608138 or oryzae_NC_016616_1_2690080_2690805

17. 3-hydroxyacyl-[acyl-carrier-protein] dehydratase (n-C12:1), EC 4.2.1.59, 4.2.1.58, 4.2.1.60, 4.2.1.61
   (R)-3-hydroxyis-dodec-5-enoyl-[acylarrier protein]0 [oryzae_c] + 0.01 oryzae_rxn07976_oryzae_c0_oryzae_c upper bound [fraction_reaction] => H2O0 [oryzae_c] + trans-3is-5-dodecenoyl-[acylarrier protein]0 [oryzae_c]
   Genes: oryzae_NC_016616_1_2835412_2834942

18. 3-oxoacyl-[acyl-carrier-protein] reductase (n-C14:1), EC 1.1.1.100
   H+0 [oryzae_c] + NADPH0 [oryzae_c] + 3-oxois-myristol-7-eoyl-[acylarrier protein]0 [oryzae_c] + 0.01 oryzae_rxn07989_oryzae_c0_oryzae_c upper bound [fraction_reaction] <=> NADP0 [oryzae_c] + (R)-3-hydroxyis-myristol-7-eoyl-[acylarrier protein]0 [oryzae_c] + 0.01 oryzae_rxn07989_oryzae_c0_oryzae_c lower bound [fraction_reaction]
   Genes: oryzae_NC_016616_1_2607386_2608138 or oryzae_NC_016616_1_2690080_2690805

19. 3-hydroxyacyl-[acyl-carrier-protein] dehydratase (n-C14:1), EC 4.2.1.59, 4.2.1.58, 4.2.1.60, 4.2.1.61
   (R)-3-hydroxyis-myristol-7-eoyl-[acylarrier protein]0 [oryzae_c] + 0.01 oryzae_rxn07977_oryzae_c0_oryzae_c upper bound [fraction_reaction] => H2O0 [oryzae_c] + trans-3is-7-myristoleoyl-[acylarrier protein]0 [oryzae_c]
   Genes: oryzae_NC_016616_1_2835412_2834942

20. 3-oxoacyl-[acyl-carrier-protein] reductase (n-C16:1), EC 1.1.1.100
   H+0 [oryzae_c] + NADPH0 [oryzae_c] + 3-oxois-palm-9-eoyl-[acylarrier protein]0 [oryzae_c] + 0.01 oryzae_rxn07991_oryzae_c0_oryzae_c upper bound [fraction_reaction] <=> NADP0 [oryzae_c] + (R)-3-hydroxyis-palm-9-eoyl-[acylarrier protein]0 [oryzae_c] + 0.01 oryzae_rxn07991_oryzae_c0_oryzae_c lower bound [fraction_reaction]
   Genes: oryzae_NC_016616_1_2607386_2608138 or oryzae_NC_016616_1_2690080_2690805

21. 3-hydroxyacyl-[acyl-carrier-protein] dehydratase (n-C16:1), EC 4.2.1.59, 4.2.1.58, 4.2.1.60, 4.2.1.61
   (R)-3-hydroxyis-palm-9-eoyl-[acylarrier protein]0 [oryzae_c] + 0.01 oryzae_rxn07978_oryzae_c0_oryzae_c upper bound [fraction_reaction] => H2O0 [oryzae_c] + trans-3is-9-palmitoleoyl-[acylarrier protein]0 [oryzae_c]
   Genes: oryzae_NC_016616_1_2835412_2834942

22. 3-oxoacyl-[acyl-carrier-protein] reductase (n-C18:0), EC 1.1.1.100
   H+0 [oryzae_c] + NADPH0 [oryzae_c] + 3-Oxooctadecanoyl-[acylarrier protein]0 [oryzae_c] + 0.01 oryzae_rxn07992_oryzae_c0_oryzae_c upper bound [fraction_reaction] <=> NADP0 [oryzae_c] + R-3-Hydroxyoctadecanoyl-acylarrierprotein-0 [oryzae_c] + 0.01 oryzae_rxn07992_oryzae_c0_oryzae_c lower bound [fraction_reaction]
   Genes: oryzae_NC_016616_1_2607386_2608138 or oryzae_NC_016616_1_2690080_2690805

23. 3-oxoacyl-[acyl-carrier-protein] reductase (n-C18:1), EC 1.1.1.100
   H+0 [oryzae_c] + NADPH0 [oryzae_c] + 3-oxois-vacc-11-enoyl-[acylarrier protein]0 [oryzae_c] + 0.01 oryzae_rxn07993_oryzae_c0_oryzae_c upper bound [fraction_reaction] <=> NADP0 [oryzae_c] + (R)-3-hydroxyis-vacc-11-enoyl-[acylarrier protein]0 [oryzae_c] + 0.01 oryzae_rxn07993_oryzae_c0_oryzae_c lower bound [fraction_reaction]
   Genes: oryzae_NC_016616_1_2607386_2608138 or oryzae_NC_016616_1_2690080_2690805

24. 3-hydroxyacyl-[acyl-carrier-protein] dehydratase (n-C18:1), EC 4.2.1.59, 4.2.1.58, 4.2.1.60, 4.2.1.61
   (R)-3-hydroxyis-vacc-11-enoyl-[acylarrier protein]0 [oryzae_c] + 0.01 oryzae_rxn07980_oryzae_c0_oryzae_c upper bound [fraction_reaction] => H2O0 [oryzae_c] + trans-3is-11-vacceoyl-[acylarrier protein]0 [oryzae_c]
   Genes: oryzae_NC_016616_1_2835412_2834942